# Valine, leucine and isoleucine degradation - Arthrobacter sp. YN
KEGG pathway arn00280
Organism: Arthrobacter sp. YN (Prokaryotes > Bacteria > Actinomycetota > Arthrobacter)
Genes are placed on KEGG's reference pathway by orthology. The organism may not use every step.
Only part of this genome's gene assignments is listed here.
Class: Metabolism > Amino acid metabolism

[Leucine degradation, leucine => acetoacetate + acetyl-CoA (module M00036, partly present)]
1. L-Leucine <=> 4-Methyl-2-oxopentanoate. L-Leucine + 2-Oxoglutarate <=> 4-Methyl-2-oxopentanoate + L-Glutamate (R01090, EC 2.6.1.42). Catalysed by branched-chain amino acid aminotransferase: CGK93_14630.
2. 4-Methyl-2-oxopentanoate + Enzyme N6-(lipoyl)lysine => [Dihydrolipoyllysine-residue (2-methylpropanoyl)transferase] S-(3-methylbutanoyl)dihydrolipoyllysine. 4-Methyl-2-oxopentanoate + Thiamin diphosphate <=> 3-Methyl-1-hydroxybutyl-ThPP + CO2 (R07601, EC 1.2.4.4). Catalysed by 2-oxoisovalerate dehydrogenase E1 component subunit alpha: pdhA (CGK93_07870), CGK93_14835, pdhA (CGK93_17810), pdhA (CGK93_21680); 2-oxoisovalerate dehydrogenase E1 component subunit beta: CGK93_07875, CGK93_14840, CGK93_17805, CGK93_21675. Then: 3-Methyl-1-hydroxybutyl-ThPP + Enzyme N6-(lipoyl)lysine <=> [Dihydrolipoyllysine-residue (2-methylpropanoyl)transferase] S-(3-methylbutanoyl)dihydrolipoyllysine + Thiamin diphosphate (R07602, EC 1.2.4.4). Catalysed by 2-oxoisovalerate dehydrogenase E1 component subunit alpha: pdhA, CGK93_14835; 2-oxoisovalerate dehydrogenase E1 component subunit beta: CGK93_07875, CGK93_14840, CGK93_17805, CGK93_21675.
3. [Dihydrolipoyllysine-residue (2-methylpropanoyl)transferase] S-(3-methylbutanoyl)dihydrolipoyllysine => 3-Methylbutanoyl-CoA + Enzyme N6-(dihydrolipoyl)lysine. 3-Methylbutanoyl-CoA + Enzyme N6-(dihydrolipoyl)lysine <=> CoA + [Dihydrolipoyllysine-residue (2-methylpropanoyl)transferase] S-(3-methylbutanoyl)dihydrolipoyllysine (R04097, EC 2.3.1.168). Catalysed by 2-oxoisovalerate dehydrogenase E2 component (dihydrolipoyl transacylase): CGK93_07880, CGK93_17800, CGK93_21670.
4. Enzyme N6-(dihydrolipoyl)lysine => Enzyme N6-(lipoyl)lysine. Enzyme N6-(dihydrolipoyl)lysine + NAD+ <=> Enzyme N6-(lipoyl)lysine + NADH + H+ (R07618, EC 1.8.1.4). Catalysed by dihydrolipoyl dehydrogenase: lpdA (CGK93_09035).
5. From the product of step 3: 3-Methylbutanoyl-CoA => 3-Methylcrotonyl-CoA. Reaction R04095.
6. 3-Methylcrotonyl-CoA => 3-Methylglutaconyl-CoA. ATP + 3-Methylcrotonyl-CoA + HCO3- <=> ADP + Orthophosphate + 3-Methylglutaconyl-CoA (R04138, EC 6.4.1.4). Catalysed by 3-methylcrotonyl-CoA carboxylase alpha subunit: CGK93_07905; 3-methylcrotonyl-CoA carboxylase beta subunit: CGK93_07900.
7. 3-Methylglutaconyl-CoA <=> (S)-3-Hydroxy-3-methylglutaryl-CoA. Reaction R02085.
8. (S)-3-Hydroxy-3-methylglutaryl-CoA => Acetoacetate. (S)-3-Hydroxy-3-methylglutaryl-CoA <=> Acetyl-CoA + Acetoacetate (R01360, EC 4.1.3.4). Catalysed by hydroxymethylglutaryl-CoA lyase: CGK93_23055.

[Further reactions]
  Propanoyl-CoA => (S)-Methylmalonyl-CoA. ATP + Propanoyl-CoA + HCO3- <=> ADP + Orthophosphate + (S)-Methylmalonyl-CoA (R01859, EC 6.4.1.3). Catalysed by acetyl-CoA/propionyl-CoA/long-chain acyl-CoA carboxylase, biotin carboxylase, biotin carboxyl carrier protein: CGK93_00340, CGK93_07320.
  3-Methyl-2-oxobutanoic acid + Thiamin diphosphate => 2-Methyl-1-hydroxypropyl-ThPP. 3-Methyl-2-oxobutanoic acid + Thiamin diphosphate <=> 2-Methyl-1-hydroxypropyl-ThPP + CO2 (R07599, EC 1.2.4.4). Catalysed by 2-oxoisovalerate dehydrogenase E1 component subunit alpha: pdhA, CGK93_14835; 2-oxoisovalerate dehydrogenase E1 component subunit beta: CGK93_07875, CGK93_14840, CGK93_17805, CGK93_21675.
  2-Methyl-1-hydroxypropyl-ThPP + Enzyme N6-(lipoyl)lysine <=> [Dihydrolipoyllysine-residue (2-methylpropanoyl)transferase] S-(2-methylpropanoyl)dihydrolipoyllysine + Thiamin diphosphate (R07600, EC 1.2.4.4). Catalysed by 2-oxoisovalerate dehydrogenase E1 component subunit alpha: pdhA, CGK93_14835; 2-oxoisovalerate dehydrogenase E1 component subunit beta: CGK93_07875, CGK93_14840, CGK93_17805, CGK93_21675.
  (S)-3-Methyl-2-oxopentanoic acid + Thiamin diphosphate => 2-Methyl-1-hydroxybutyl-ThPP. (S)-3-Methyl-2-oxopentanoic acid + Thiamin diphosphate <=> 2-Methyl-1-hydroxybutyl-ThPP + CO2 (R07603, EC 1.2.4.4). Catalysed by 2-oxoisovalerate dehydrogenase E1 component subunit alpha: pdhA, CGK93_14835; 2-oxoisovalerate dehydrogenase E1 component subunit beta: CGK93_07875, CGK93_14840, CGK93_17805, CGK93_21675.
  Enzyme N6-(lipoyl)lysine + 2-Methyl-1-hydroxybutyl-ThPP => [Dihydrolipoyllysine-residue (2-methylpropanoyl)transferase] S-(2-methylbutanoyl)dihydrolipoyllysine + Thiamin diphosphate. 2-Methyl-1-hydroxybutyl-ThPP + Enzyme N6-(lipoyl)lysine <=> [Dihydrolipoyllysine-residue (2-methylpropanoyl)transferase] S-(2-methylbutanoyl)dihydrolipoyllysine + Thiamin diphosphate (R07604, EC 1.2.4.4). Catalysed by 2-oxoisovalerate dehydrogenase E1 component subunit alpha: pdhA, CGK93_14835; 2-oxoisovalerate dehydrogenase E1 component subunit beta: CGK93_07875, CGK93_14840, CGK93_17805, CGK93_21675.
  [Dihydrolipoyllysine-residue (2-methylpropanoyl)transferase] S-(2-methylbutanoyl)dihydrolipoyllysine => (S)-2-Methylbutanoyl-CoA + Enzyme N6-(dihydrolipoyl)lysine. (S)-2-Methylbutanoyl-CoA + Enzyme N6-(dihydrolipoyl)lysine <=> CoA + [Dihydrolipoyllysine-residue (2-methylpropanoyl)transferase] S-(2-methylbutanoyl)dihydrolipoyllysine (R03174, EC 2.3.1.168). Catalysed by 2-oxoisovalerate dehydrogenase E2 component (dihydrolipoyl transacylase): CGK93_07880, CGK93_17800, CGK93_21670.
  (S)-2-Methylbutanoyl-CoA => 2-Methylbut-2-enoyl-CoA. (S)-2-Methylbutanoyl-CoA + Acceptor <=> 2-Methylbut-2-enoyl-CoA + Reduced acceptor (R03172, EC 1.3.8.5). Catalysed by short-chain 2-methylacyl-CoA dehydrogenase: CGK93_07910.
  2-Methylbut-2-enoyl-CoA => (2S,3S)-3-Hydroxy-2-methylbutanoyl-CoA. (2S,3S)-3-Hydroxy-2-methylbutanoyl-CoA <=> 2-Methylbut-2-enoyl-CoA + H2O (R04204, EC 4.2.1.17). Catalysed by enoyl-CoA hydratase: CGK93_02540.
  2-Methylacetoacetyl-CoA => Propanoyl-CoA + Acetyl-CoA. Propanoyl-CoA + Acetyl-CoA <=> CoA + 2-Methylacetoacetyl-CoA (R00927, EC 2.3.1.16). Catalysed by acetyl-CoA acyltransferase: CGK93_09235.
  Acetyl-CoA <=> Acetoacetyl-CoA. 2 Acetyl-CoA <=> CoA + Acetoacetyl-CoA (R00238, EC 2.3.1.16, 2.3.1.9). Catalysed by acetyl-CoA C-acetyltransferase: CGK93_02385, CGK93_12465, CGK93_16875; acetyl-CoA acyltransferase: CGK93_09235.
  [Dihydrolipoyllysine-residue (2-methylpropanoyl)transferase] S-(2-methylpropanoyl)dihydrolipoyllysine => 2-Methylpropanoyl-CoA + Enzyme N6-(dihydrolipoyl)lysine. 2-Methylpropanoyl-CoA + Enzyme N6-(dihydrolipoyl)lysine <=> CoA + [Dihydrolipoyllysine-residue (2-methylpropanoyl)transferase] S-(2-methylpropanoyl)dihydrolipoyllysine (R02662, EC 2.3.1.168). Catalysed by 2-oxoisovalerate dehydrogenase E2 component (dihydrolipoyl transacylase): CGK93_07880, CGK93_17800, CGK93_21670.
  2-Methylpropanoyl-CoA => 2-Methylprop-2-enoyl-CoA. 2-Methylpropanoyl-CoA + Acceptor <=> 2-Methylprop-2-enoyl-CoA + Reduced acceptor (R02661, EC 1.3.8.5). Catalysed by short-chain 2-methylacyl-CoA dehydrogenase: CGK93_07910.
  2-Methylprop-2-enoyl-CoA => (S)-3-Hydroxyisobutyryl-CoA. 2-Methylprop-2-enoyl-CoA + H2O <=> (S)-3-Hydroxyisobutyryl-CoA (R04224, EC 4.2.1.17). Catalysed by enoyl-CoA hydratase: CGK93_02540.
  (S)-3-Hydroxyisobutyrate <=> (S)-Methylmalonate semialdehyde. (S)-3-Hydroxyisobutyrate + NAD+ <=> (S)-Methylmalonate semialdehyde + NADH + H+ (R05066, EC 1.1.1.31). Catalysed by 3-hydroxyisobutyrate dehydrogenase: CGK93_01465, mmsB (CGK93_02535), CGK93_03400, CGK93_11070.
  3-Methylcrotonyl-CoA <=> 3-Hydroxyisovaleryl-CoA. 3-Hydroxyisovaleryl-CoA <=> 3-Methylcrotonyl-CoA + H2O (R04137, EC 4.2.1.17). Catalysed by enoyl-CoA hydratase: CGK93_02540.
  Acetoacetate <=> Acetoacetyl-CoA. Succinyl-CoA + Acetoacetate <=> Succinate + Acetoacetyl-CoA (R00410, EC 2.8.3.5). Catalysed by 3-oxoacid CoA-transferase subunit A: CGK93_02395, CGK93_07915; 3-oxoacid CoA-transferase subunit B: CGK93_02390, CGK93_07920.
  L-Valine <=> 3-Methyl-2-oxobutanoic acid. L-Valine + 2-Oxoglutarate <=> 3-Methyl-2-oxobutanoic acid + L-Glutamate (R01214, EC 2.6.1.42). Catalysed by branched-chain amino acid aminotransferase: CGK93_14630.
  2-Methyl-3-oxopropanoate => Propanoyl-CoA. 2-Methyl-3-oxopropanoate + CoA + NAD+ <=> Propanoyl-CoA + CO2 + NADH + H+ (R00922, EC 1.2.1.27). Catalysed by malonate-semialdehyde dehydrogenase (acetylating) / methylmalonate-semialdehyde dehydrogenase: mmsA (CGK93_02525), mmsA (CGK93_03100), mmsA (CGK93_12840).
  L-Isoleucine <=> (S)-3-Methyl-2-oxopentanoic acid. L-Isoleucine + 2-Oxoglutarate <=> (S)-3-Methyl-2-oxopentanoic acid + L-Glutamate (R02199, EC 2.6.1.42). Catalysed by branched-chain amino acid aminotransferase: CGK93_14630.
  L-3-Aminoisobutanoate <=> (S)-Methylmalonate semialdehyde. L-Alanine + (S)-Methylmalonate semialdehyde <=> Pyruvate + L-3-Aminoisobutanoate (R04187, EC 2.6.1.18). Catalysed by beta-alanine--pyruvate transaminase: CGK93_19590.
  L-3-Aminoisobutanoate <=> (S)-Methylmalonate semialdehyde. L-3-Aminoisobutanoate + 2-Oxoglutarate <=> (S)-Methylmalonate semialdehyde + L-Glutamate (R04188, EC 2.6.1.22). Catalysed by 4-aminobutyrate aminotransferase / (S)-3-amino-2-methylpropionate transaminase / 5-aminovalerate transaminase: gabT (CGK93_17435).
